Ribosome biogenesis in eukaryotes - Pseudomonas protegens CHA0
KEGG pathway pprc03008
Organism: Pseudomonas protegens CHA0 (Prokaryotes > Bacteria > other Gammaproteobacteria > Pseudomonas)
Genes are placed on KEGG's reference pathway by orthology. The organism may not use every step.
Class: Genetic Information Processing > Translation

[Genes]
rnc (PFLCHA0_c10900): ribonuclease 3 [K03685; EC 3.1.26.3]
orn (PFLCHA0_c05670): oligoribonuclease Orn [K13288; EC 3.1.-.-]
PFLCHA0_c07170: RIO1/ZK632.3/MJ0444 family protein [K07178; EC 2.7.11.1]
